One subsystem of AGORA2 Lactobacillus buchneri NRRL B 30929, a genome-scale metabolic model of Lactobacillus buchneri NRRL B 30929, version 2.01: 4 reactions and 9 genes.
Reactions are grouped by the subsystem they have in other AGORA2 strains.

- CDP-3,6-dideoxy-D-glucose <-> CDP-3,6-dideoxy-D-mannose in the cytoplasm. CDP-3,6-dideoxy-D-glucose 2-epimerase, encoded by WP_013728424.1 or LBUC_RS08505.
- ADP + H+ + alpha-D-Ribose 5-phosphate <-> ADPribose + phosphate in the cytoplasm. ADP:D-ribose-5-phosphate adenylyltransferase, encoded by WP_013728418.1 or LBUC_RS12375 or LBUC_RS08475.
- ATP + alpha-D-Ribose 5-phosphate <-> ADP + H+ + D-Ribose 1,5-bisphosphate in the cytoplasm. ATP:D-ribose-5-phosphate 1-phosphotransferase, encoded by WP_041805878.1 or LBUC_RS04485.
- dTDP-glucose(2-) -> dTDP-4-dehydro-6-deoxy-alpha-D-glucose(2-) + H2O in the cytoplasm. DTDPglucose 4, 6-Dehydratase (EC 4.2.1.46), encoded by LBUC_RS03300 or WP_013727479.1. MetaNetX MNXR5009.

Subsystem: Nucleotide sugar metabolism